Starch and sucrose metabolism in Bacillus subtilis subsp. subtilis str. 168
Subsystem of Mergem of Model Exported from COBRA Toolbox translated to bigg (mergem v1.1.0) (felipeg210303/Bacillus_GEMs_Paper), a genome-scale metabolic model of Bacillus subtilis subsp. subtilis str. 168. It holds 3 reactions and 3 genes.
The model file names no subsystems; reactions are grouped by the subsystem or pathway that their identifiers have in BiGG, VMH, KEGG or MetaCyc, so a group may be only a fragment of its pathway.

- H2O + Maltose 6 phosphate → D Glucose 6 phosphate + D_Glucose in the cytoplasm. maltose 6 phosphate glucosidase (EC 3.2.1.122), encoded by malA [BSU08180].
- H2O + Maltohexaose → D_Glucose + Maltopentaose in the cytoplasm. Maltodextrin glucosidase maltohexaose (EC 3.2.1.20), encoded by mdxL [BSU34560].
- Maltose + Phosphate → beta D Glucose 1 phosphate + D_Glucose in the cytoplasm. maltose phosphorylase (EC 2.4.1.8), encoded by mdxK [BSU34570].